Bacterial chemotaxis - Burkholderiales bacterium GJ-E10
KEGG pathway bbag02030
Organism: Burkholderiales bacterium GJ-E10 (Prokaryotes > Bacteria > Betaproteobacteria > unclassified Burkholderiales)
Genes are placed on KEGG's reference pathway by orthology. The organism may not use every step.
Only part of this genome's gene assignments is listed here.
Class: Cellular Processes > Cell motility

## Interactions and regulation (reference wiring, genes placed by orthology)
- E1O_23860 [cheA] activates E1O_23830 [cheB] by phosphorylation.
- E1O_23830 [cheB] activates and inhibits E1O_24120 [mcp]/E1O_25750 [mcp] by demethylation.
- E1O_24120 [mcp]/E1O_25750 [mcp] activates the complex of E1O_24130 [cheW] + E1O_23860 [cheA].
- E1O_23840 [cheD] activates E1O_24120 [mcp]/E1O_25750 [mcp].
- E1O_23850 [cheR] activates and inhibits E1O_24120 [mcp]/E1O_25750 [mcp] by methylation.
- The complex of E1O_24510 [fliN] + E1O_24500 [fliM] + E1O_24440 [fliG] acts indirectly on the complex of E1O_24370 [motA] + E1O_24380 [motB].

## Genes
- E1O_23850: chemotaxis protein methyltransferase [K00575; EC 2.1.1.80]
- E1O_24440: flagellar motor switch protein FliG [K02410]
- E1O_24500: flagellar motor switch protein FliM [K02416]
- E1O_24510: flagellar motor switch protein FliN [K02417]
- E1O_24370: flagellar motor protein MotA [K02556]
- E1O_24380: OmpA\/MotB [K02557]
- E1O_24120: methyl-accepting chemotaxis protein I [K03406]
- E1O_25750: methyl-accepting chemotaxis protein [K03406]
- E1O_23860: chemotaxis protein CheA [K03407; EC 2.7.13.3]
- E1O_24130: purine-binding chemotaxis protein CheW [K03408]
- E1O_23840: chemoreceptor glutamine deamidase CheD [K03411; EC 3.5.1.44]
- E1O_23830: chemotaxis-specific methylesterase [K03412; EC 3.1.1.61, 3.5.1.44]
- E1O_24400: chemotaxis protein CheZ [K03414]
